1352.8996 (emmamglass/Bacterial_Pathogens_GENRE_Database): Fructose and mannose metabolism
Organism: Enterococcus faecium
17 reactions and 66 genes.
The model file names no subsystems; reactions are grouped by the subsystem or pathway that their identifiers have in BiGG, VMH, KEGG or MetaCyc, so a group may be only a fragment of its pathway.
The model names genes by KEGG entries, such as eft:M395_04450. These are probably homologs, not this organism's own genes.

1. Protein-N(pai)-phosphohistidine:sugar N(pai)-phosphotransferase (rxn15351_c), EC 2.7.1.69
   beta-D-Mannose + Protein N-pros-phosphohistidine <=> D-mannose-6-phosphate + Protein histidine  (cytosol)
   Genes: eft:M395_04450 or ssb:SSUBM407_0391 or efc:EFAU004_00746 or bcl:ABC4073 or efc:EFAU004_01943 or lpk:LACPI_1487 or efc:EFAU004_01498 or bcir:C2I06_15495 or efc:EFAU004_01944 or efc:EFAU004_00744 or lzh:D1B17_12095 or efc:EFAU004_00745 or efc:EFAU004_01830 or lpq:AF91_15385 or efl:EF62_0926 or efu:HMPREF0351_10289 or efa:EF3138 or efc:EFAU004_01495 or efc:EFAU004_00743 or eav:EH197_13630 or efu:HMPREF0351_10288 or efc:EFAU004_01832 or lalw:BTM29_03550 or ljo:LJ_0742 or lga:LGAS_0517 or efc:EFAU004_00679 or efa:EF3139 or efc:EFAU004_00680 or efu:HMPREF0351_10703 or efu:HMPREF0351_11795

2. D-Mannose 6-phosphate 1,6-phosphomutase (rxn32754_c), EC 5.4.2.8
   D-Mannose1-phosphate <=> D-mannose-6-phosphate  (cytosol)
   Genes: efn:DENG_00706

3. D-mannose-6-phosphate aldose-ketose-isomerase (rxn32684_c), EC 5.3.1.8
   D-mannose-6-phosphate <=> 6-O-phosphonato-beta-D-fructofuranose  (cytosol)
   Genes: efc:EFAU004_02323

4. ATP:D-fructose 6-phosphotransferase (rxn32658_c), EC 2.7.1.1, 2.7.1.4
   ATP + D-Fructose <=> ADP + H+ + 6-O-phosphonato-beta-D-fructofuranose  (cytosol)
   Genes: efc:EFAU004_01835 or efc:EFAU004_02555 or efc:EFAU004_00683 or efu:HMPREF0351_10292

5. D-Mannitol-1-Phosphate:Nad+ 5-Oxidoreductase (rxn15354_c), EC 1.1.1.140
   NAD + D-mannitol-1-phosphate <=> NADH + H+ + 6-O-phosphonato-beta-D-fructofuranose  (cytosol)
   Genes: efc:EFAU004_02315

6. Protein-N(pai)-phosphohistidine:sugar N(pai)-phosphotransferase (rxn06224_c), EC 2.7.1.69
   D-Mannitol + Protein N-pros-phosphohistidine <=> 1-O-phosphonato-D-mannitol + Protein histidine  (cytosol)
   Genes: dat:HRM2_08670 or efc:EFAU004_02316 or efc:EFAU004_02320 or efu:HMPREF0351_12315 or efc:EFAU004_02317

7. Protein-N(pai)-phosphohistidine:sugar N(pai)-phosphotransferase (rxn06983_c), EC 2.7.1.69
   Sorbitol + Protein N-pros-phosphohistidine <=> D-mannitol-1-phosphate + Protein histidine  (cytosol)
   Genes: efc:EFAU004_01520 or efc:EFAU004_02332 or efc:EFAU004_01517 or efc:EFAU004_01519

8. D-sorbitol-6-phosphate:NAD 2-oxidoreductase (rxn15656_c), EC 1.1.1.140
   NAD + D-mannitol-1-phosphate <=> NADH + H+ + D-fructose-6-phosphate  (cytosol)
   Genes: efc:EFAU004_01523

9. Protein-N(pai)-phosphohistidine:sugar N(pai)-phosphotransferase (rxn06348_c), EC 2.7.1.69
   D-Fructose + Protein N-pros-phosphohistidine <=> D-fructose-1-phosphate + Protein histidine  (cytosol)
   Genes: efc:EFAU004_01951 or efc:EFAU004_01952 or eav:EH197_06310 or efc:EFAU004_00700 or vbs:EGM51_02245 or efc:EFAU004_01658 or efc:EFAU004_00699

10. D-Fructose 1-phosphate D-glyceraldehyde-3-phosphate-lyase (rxn38459_c), EC 4.1.2.13
   D-fructose-1-phosphate <=> D-Glyceraldehyde + Glycerone-phosphate  (cytosol)
   Genes: efc:EFAU004_00701 or efc:EFAU004_00358 or efc:EFAU004_00695

11. L-Fuculose-1-Phosphate Lactaldehyde-Lyase (rxn31851_c), EC 4.1.2.17
   L-Fuculose1-phosphate <=> Glycerone-phosphate + L-Lactaldehyde  (cytosol)
   Genes: efc:EFAU004_01255

12. L-Rhamnulose-1-phosphate lactaldehyde-lyase (rxn01621_c), EC 4.1.2.19
   L-Rhamnulose 1-phosphate <=> Glycerone-phosphate + L-Lactaldehyde  (cytosol)
   Genes: efc:EFAU004_00249

13. Fructose-1-Phosphate Kinase (rxn30019_c), EC 2.7.1.56
   ATP + D-fructose-1-phosphate <=> ADP + H+ + D-fructose-1,6-bisphosphate  (cytosol)
   Genes: efc:EFAU004_01659 or efc:EFAU004_01953

14. beta-D-Fructan fructohydrolase (rxn15088_c), EC 3.2.1.80
   Levan + H2O <=> D-Fructose  (cytosol)
   Genes: marf:CJ739_2575 or lpap:LBPC_0342

15. L-Rhamnose ketol-isomerase (rxn15338_c), EC 5.3.1.14
   alpha-L-Rhamnose <=> L-Rhamnulose  (cytosol)
   Genes: efc:EFAU004_00248

16. ATP:L-rhamnulose 1-phosphotransferase (rxn02161_c), EC 2.7.1.5
   ATP + L-Rhamnulose <=> L-Rhamnulose 1-phosphate + ADP + H+  (cytosol)
   Genes: efc:EFAU004_00247

17. Mannose-1-Phosphate Guanylyltransferase (rxn33633_c), EC 2.7.7.13
   GTP + D-Mannose1-phosphate => PPi + GDP-mannose  (cytosol)
   Genes: ful:C4N20_04100